Chloroalkane and chloroalkene degradation in Cyanothece sp. (strain PCC 8801)
Subsystem of Path2Models BMID000000141650, a genome-scale metabolic model of Cyanothece sp. (strain PCC 8801). It holds 10 reactions and 10 genes.
The model assigns no subsystems; reactions are grouped by the KEGG pathway of their KEGG reaction, so a group may be only a fragment of its pathway. Arrows are two-way because the pipeline did not curate directions.

- 2 H(+) + reduced ferredoxin + H2O + ATP + acetylene <-> oxidized ferredoxin + ADP + phosphate + ethene in the intracellular. reduced ferredoxin:acetylene oxidoreductase (ATP-hydrolysing) (EC 1.18.6.1), encoded by PCC8801_1785 or PCC8801_1786 or PCC8801_1787 or PCC8801_1793. KEGG R05496.
- H2O + (E)-1,3-dichloropropene <-> H(+) + Cl(-) + 3-chloroprop-2-en-1-ol in the intracellular. trans-1,3-Dichloropropene chlorohydrolase (EC 3.8.1.5), encoded by PCC8801_2111. KEGG R05367.
- H(+) + NADH(2-) + trans-3-Chloroallyl aldehyde <-> 3-chloroprop-2-en-1-ol + NAD(+) in the intracellular. trans-3-Chloro-2-propene-1-ol:NAD+ oxidoreductase (EC 1.1.1.1), encoded by PCC8801_3587. KEGG R05233.
- H(+) + NADH(2-) + cis-3-Chloroallyl aldehyde <-> cis-3-chloroprop-2-en-1-ol + NAD(+) in the intracellular. cis-3-chloro-2-propene-1-ol:NAD+ oxidoreductase (EC 1.1.1.1), encoded by PCC8801_3587. KEGG R05234.
- H2O + (Z)-1,3-dichloropropene <-> H(+) + Cl(-) + cis-3-chloroprop-2-en-1-ol in the intracellular. cis-1,3-Dichloropropene chlorohydrolase (EC 3.8.1.5), encoded by PCC8801_2111. KEGG R05368.
- H(+) + glycolate + Cl(-) <-> chloroacetate + H2O in the intracellular. Chloroacetic acid halidohydrolase (EC 3.8.1.10, 3.8.1.2, 3.8.1.3, 3.8.1.9), encoded by PCC8801_1343 or MetaCyc_GHLK_2919_MONOMER. KEGG R05287.
- 2 H(+) + NADH(2-) + chloroacetate <-> chloroacetaldehyde + H2O + NAD(+) in the intracellular. Chloroacetaldehyde:NAD+ oxidoreductase (EC 1.2.1.-, 1.2.1.3), encoded by PCC8801_1527. KEGG R05286.
- H2O + 1,2-dichloroethane <-> H(+) + 2-chloroethanol + Cl(-) in the intracellular. 1,2-Dichloroethane halidohydrolase (EC 3.8.1.5), encoded by PCC8801_2111 or MetaCyc_GHLK_2127_MONOMER. KEGG R05284.
- H2O + trans-3-Chloroallyl aldehyde <-> 2 H(+) + 3-chloroacrylate in the intracellular. R05237 (EC 1.2.1.3), encoded by PCC8801_1527. KEGG R05237.
- H2O + cis-3-Chloroallyl aldehyde <-> 2 H(+) + cis-3-Chloroacrylic acid in the intracellular. R05238 (EC 1.2.1.3), encoded by PCC8801_1527. KEGG R05238.